AGORA 1.03 Lactobacillus reuteri F275, JCM 1112: Alanine and aspartate metabolism
Organism: Lactobacillus reuteri F275, JCM 1112
9 reactions and 10 genes.

1. Alanine Racemase (ALAR), EC 5.1.1.1
   L-alanine <-> D-alanine  (cytosol)
   Genes: 557433.3.peg.261

2. D-alanine--D-alanine ligase (EC 6.3.2.4) (ALAALA)
   2 D-alanine + ATP -> ADP + D-Alanyl-D-alanine + H+ + phosphate  (cytosol)
   Genes: 557433.3.peg.496

3. Argininosuccinate Lyase (ARGSL), EC 4.3.2.1
   N(omega)-(L-Arginino)succinate <-> L-argininium(1+) + Fumarate  (cytosol)
   Genes: 557433.3.peg.752

4. argininosuccinate synthase, reversible (ARGSSr)
   L-aspartate(1-) + ATP + L-citrulline <-> AMP + N(omega)-(L-Arginino)succinate + H+ + Diphosphate  (cytosol)
   Genes: 557433.3.peg.751

5. Asparagine Synthase (Glutamine-Hydrolysing) (ASNS1), EC 6.3.5.4
   L-aspartate(1-) + ATP + L-glutamine + H2O -> AMP + L-asparagine + L-glutamate(1-) + H+ + Diphosphate  (cytosol)
   Genes: 557433.3.peg.1997

6. L-Asparagine Amidohydrolase / Cyanoamino Acid Metabolism / Nitrogen Metabolism Ec:3.5.1.1 Ec:3.5.1.38 (r0127)
   L-asparagine + H2O -> L-aspartate(1-) + Ammonium  (cytosol)
   Genes: 557433.3.peg.1960

7. asparagine synthetase (ASNS2), EC 6.3.1.1, 6.3.5.4
   L-aspartate(1-) + ATP + Ammonium -> AMP + L-asparagine + H+ + Diphosphate  (cytosol)
   Genes: 557433.3.peg.1945

8. L-aspartase (ASPT), EC 4.3.1.1
   L-aspartate(1-) -> Fumarate + Ammonium  (cytosol)
   Genes: 557433.3.peg.631

9. Aspartate Transaminase (ASPTA), EC 2.6.1.1
   2-Oxoglutarate + L-aspartate(1-) <-> L-glutamate(1-) + Oxaloacetate  (cytosol)
   Genes: 557433.3.peg.1973 or 557433.3.peg.1990